One subsystem of Bacteroides uniformis ATCC 8492 (cgj-tang/MAMBO_MCMC_run), a genome-scale metabolic model of Bacteroides uniformis ATCC 8492: 19 reactions and 18 genes.
The model file names no subsystems; reactions are grouped by the subsystem or pathway that their identifiers have in BiGG, VMH, KEGG or MetaCyc, so a group may be only a fragment of its pathway.

1. alkaline phosphatase (Dihydroneopterin), EC 3.1.3.1
   7,8-dihydroneopterin 3'-triphosphate(4-) + 3 Water -> Dihydroneopterin + 2 proton + 3 hydrogenphosphate  (cytosol)
   Genes: 0000000.0.peg.3169 or 0000000.0.peg.4082 or 0000000.0.peg.604

2. dihydroneopterin aldolase, EC 4.1.2.25
   Dihydroneopterin -> 6-hydroxymethyl dihydropterin + glycolaldehyde  (cytosol)
   Genes: 411479.10.peg.3252

3. Glycolaldehyde dehydrogenase, EC 1.2.1.21
   glycolaldehyde + Water + Nicotinamide adenine dinucleotide -> glycolate + 2 proton + Nicotinamide adenine dinucleotide - reduced  (cytosol)

4. Meso-diaminopimelate D-dehydrogenase, EC 1.4.1.16
   meso-2,6-Diaminoheptanedioate + Water + Nicotinamide adenine dinucleotide phosphate <-> proton + L-2-Amino-6-oxopimelate + Nicotinamide adenine dinucleotide phosphate - reduced + Ammonium  (cytosol)
   Genes: 411479.10.peg.1741

5. dihydrofolate reductase, EC 1.5.1.3
   7,8-Dihydrofolate + Nicotinamide adenine dinucleotide phosphate <-> Folate + Nicotinamide adenine dinucleotide phosphate - reduced  (cytosol)
   Genes: 0000000.0.peg.1790

6. Formiminotetrahydrofolate cyclodeaminase (EC 4.3.1.4), EC 3.2.1.18
   5-Formiminotetrahydrofolate + 2 proton <-> 5,10-Methenyltetrahydrofolate + Ammonium  (cytosol)
   Genes: 0000000.0.peg.1009

7. methenyltetrahydrofolate cyclohydrolase, EC 3.5.4.9
   Water + 5,10-Methenyltetrahydrofolate <-> 10-Formyltetrahydrofolate + proton  (cytosol)
   Genes: 0000000.0.peg.2709 or 0000000.0.peg.3881

8. folylpolyglutamate synthetase (10fthf), EC 6.3.2.17
   10-Formyltetrahydrofolate + ATP + 4 L-glutamate(1-) -> 10-formyltetrahydrofolate-[Glu](5) + ADP + 3 Water + proton + hydrogenphosphate  (cytosol)
   Genes: 0000000.0.peg.3793

9. formyltetrahydrofolate deformylase, EC 3.5.1.10
   10-Formyltetrahydrofolate + Water -> Formate + proton + 5,6,7,8-Tetrahydrofolate  (cytosol)
   Genes: 0000000.0.peg.3818

10. Formate-tetrahydrofolate ligase, EC 6.3.2.17
   ATP + Formate + 5,6,7,8-Tetrahydrofolate -> 10-Formyltetrahydrofolate + ADP + hydrogenphosphate  (cytosol)
   Genes: 0000000.0.peg.2709

11. folylpolyglutamate synthetase, EC 6.3.2.17
   ATP + 4 L-glutamate(1-) + 5,6,7,8-Tetrahydrofolate -> pentaglutamyl folate (THF) + ADP + 3 Water + proton + hydrogenphosphate  (cytosol)
   Genes: 411479.10.peg.3793

12. TetrahydrofolateL-glutamate gamma-ligase (ADP-forming), EC 6.3.2.17
   ATP + L-glutamate(1-) + 5,6,7,8-Tetrahydrofolate -> ADP + proton + hydrogenphosphate + Tetrahydrofolyl-[Glu](2)  (cytosol)
   Genes: 0000000.0.peg.3793

13. Glutamate formiminotransferase (EC 2.1.2.5) @ Glutamate formyltransferase
   5-Formiminotetrahydrofolate + L-glutamate(1-) <-> N-Formimidoyl-L-glutamate + proton + 5,6,7,8-Tetrahydrofolate  (cytosol)
   Genes: 0000000.0.peg.1011

14. methylenetetrahydrofolate dehydrogenase (NADP), EC 1.5.1.5
   5,10-Methylenetetrahydrofolate + Nicotinamide adenine dinucleotide phosphate <-> 5,10-Methenyltetrahydrofolate + Nicotinamide adenine dinucleotide phosphate - reduced  (cytosol)
   Genes: 0000000.0.peg.3881

15. 5-formethyltetrahydrofolate cyclo-ligase, EC 6.3.3.2
   5-formyltetrahydrofolate(2-) + ATP -> ADP + 5,10-Methenyltetrahydrofolate + hydrogenphosphate  (cytosol)
   Genes: 0000000.0.peg.30

16. 2-amino-4-hydroxy-6-hydroxymethyldihydropteridine diphosphokinase, EC 2.7.6.3
   2-Amino-4-hydroxy-6-hydroxymethyl-7,8-dihydropteridine + ATP -> 2-Amino-4-hydroxy-6-hydroxymethyl-7,8-dihydropteridine diphosphate + AMP + proton  (cytosol)
   Genes: 0000000.0.peg.2701 and 0000000.0.peg.799

17. dihydropteroate synthase, EC 2.5.1.15
   2-Amino-4-hydroxy-6-hydroxymethyl-7,8-dihydropteridine diphosphate + 4-Aminobenzoate -> Dihydropteroate + Diphosphate  (cytosol)
   Genes: 0000000.0.peg.615

18. methylenetetrahydrofolate reductase NADPH2, EC 1.5.1.20
   5-Methyltetrahydrofolate + Nicotinamide adenine dinucleotide phosphate <-> 2 proton + 5,10-Methylenetetrahydrofolate + Nicotinamide adenine dinucleotide phosphate - reduced  (cytosol)
   Genes: 0000000.0.peg.2454

19. 5-methyltetrahydrofolate:NAD+ oxidoreductase One carbon pool by folate / Methane metabolism EC:1.5.1.20
   5-Methyltetrahydrofolate + Nicotinamide adenine dinucleotide <-> 2 proton + 5,10-Methylenetetrahydrofolate + Nicotinamide adenine dinucleotide - reduced  (cytosol)
   Genes: 0000000.0.peg.2454

Subsystem: Folate Metabolism